Lipopolysaccharide Biosynthesis / Recycling in Flaviflexus massiliensis SIT4
Subsystem of EMBL GEMs Flaviflexus massiliensis SIT4, a genome-scale metabolic model of Flaviflexus massiliensis SIT4. It holds 14 reactions and 2 genes.
The model file names no subsystems; reactions are grouped by the subsystem or pathway that their identifiers have in BiGG, VMH, KEGG or MetaCyc, so a group may be only a fragment of its pathway.

- D-Arabinose 5-phosphate + H2O + Phosphoenolpyruvate => 3-Deoxy-D-manno-octulosonate 8-phosphate + Phosphate in the cytosol. 3-deoxy -D-manno-octulosonic -acid 8-phosphate synthase (EC 2.5.1.55), no gene assigned.
- H2O + 3-Deoxy-D-manno-octulosonate 8-phosphate => 3-Deoxy-D-manno-2-octulosonate + Phosphate in the cytosol. 3-deoxy-manno-octulosonate-8-phosphatase (EC 3.1.3.45), no gene assigned.
- (R)-3-Hydroxytetradecanoyl-[acyl-carrier protein] + UDP-N-acetyl-D-glucosamine <=> Acyl carrier protein + UDP-3-O-(3-hydroxytetradecanoyl)-N-acetylglucosamine in the cytosol. UDP-N-acetylglucosamine acyltransferase (EC 2.3.1.129), no gene assigned.
- H2O + UDP-3-O-(3-hydroxytetradecanoyl)-N-acetylglucosamine => Acetate + UDP-3-O-(3-hydroxytetradecanoyl)-D-glucosamine in the cytosol. UDP-3-O-acetylglucosamine deacetylase (EC 3.5.1.108), no gene assigned.
- (R)-3-Hydroxytetradecanoyl-[acyl-carrier protein] + UDP-3-O-(3-hydroxytetradecanoyl)-D-glucosamine => Acyl carrier protein + H+ + UDP-2,3-bis(3-hydroxytetradecanoyl)glucosamine in the cytosol. UDP-3-O-(3-hydroxymyristoyl)glucosamine acyltransferase (EC 2.3.1.191), no gene assigned.
- 2,3-Bis(3-hydroxytetradecanoyl)-beta-D-glucosaminyl 1-phosphate + UDP-2,3-bis(3-hydroxytetradecanoyl)glucosamine => H+ + Lipid A Disaccharide + UDP in the cytosol. Lipid A disaccaride synthase (EC 2.4.1.182), no gene assigned.
- ATP + Lipid A Disaccharide => ADP + H+ + 2,3,2'3'-Tetrakis(beta-hydroxymyristoyl)-D-glucosaminyl-1,6-beta-D-glucosamine 1,4'-bisphosphate in the cytosol. Tetraacyldisaccharide 4'kinase (EC 2.7.1.130), no gene assigned.
- CMP-3-deoxy-D-manno-octulosonate + 2,3,2'3'-Tetrakis(beta-hydroxymyristoyl)-D-glucosaminyl-1,6-beta-D-glucosamine 1,4'-bisphosphate => CMP + H+ + KDO-lipid IV(A) in the cytosol. 3-deoxy-D-manno-octulosonic acid transferase (EC 2.4.99.12), no gene assigned.
- CMP-3-deoxy-D-manno-octulosonate + KDO-lipid IV(A) => CMP + H+ + KDO(2)-lipid IV(A) in the cytosol. 3-deoxy-D-manno-octulosonic acid transferase (EC 2.4.99.13), no gene assigned.
- Dodecanoyl-ACP (n-C12:0ACP) + KDO(2)-lipid IV(A) => Acyl carrier protein + KDO(2)-lipid IV(A) with laurate in the cytosol. Endotoxin Synthesis (lauroyl transferase) (EC 2.3.1.241), no gene assigned.
- KDO(2)-lipid IV(A) with laurate + Myristoyl-ACP (n-C14:0ACP) => Acyl carrier protein + KDO(2)-lipid (A) in the cytosol. Endotoxin Synthesis (myristoyl transferase) (EC 2.3.1.243), no gene assigned.
- ATP [cytosol] + H2O [cytosol] + KDO(2)-lipid (A) [cytosol] => ADP [cytosol] + H+ [cytosol] + Phosphate [cytosol] + KDO(2)-lipid (A) [periplasm]. Lipid A transport via ABC system (periplasm), encoded by WP_054952974.1 or WP_054953459.1.
- KDO(2)-lipid (A) [periplasm] => KDO(2)-lipid (A) [extracellular space]. Lipid A transport via vector (periplasm to extracellular), no gene assigned.
- H2O + UDP-2,3-bis(3-hydroxytetradecanoyl)glucosamine => 2 H+ + 2,3-Bis(3-hydroxytetradecanoyl)-beta-D-glucosaminyl 1-phosphate + UMP in the cytosol. UDP-sugar hydrolase (EC 3.6.1.54), no gene assigned.

Genes: WP_054952974.1, WP_054953459.1